NT5044 (franciscozorrilla/melanie_screen_GEMs): Nucleotide Metabolism
Organism: an organism or community that the file does not name
4 reactions and 3 genes.
The model file names no subsystems; reactions are grouped by the subsystem or pathway that their identifiers have in BiGG, VMH, KEGG or MetaCyc, so a group may be only a fragment of its pathway.

reaction | equation | compartment | EC | gene rule | PMID
Adenylate kinase (Inorganic triphosphate) | AMP + Inorganic triphosphate <-> ADP + Diphosphate | cytosol | 2.7.4.3 | NC_017867_1_385 | -
CMP deaminase | CMP + H+ + H2O -> Ammonium + UMP | cytosol | 3.5.4.12 | - | -
CTP synthase  NH3 | ATP + Ammonium + UTP -> ADP + CTP + 2 H+ + Phosphate | cytosol | 6.3.4.2 | NC_017867_1_880 | -
5-Methylcytosine aminohydrolase | H+ + H2O + 5-Methylcytosine <-> Ammonium + Thymine | cytosol | 3.5.4.1 | NC_017867_1_1540 | -

Genes: NC_017867_1_385, NC_017867_1_880, NC_017867_1_1540